One subsystem of MG1655_limonene (neilswainston/subliminal), a genome-scale metabolic model of Escherichia coli str. K-12 substr. MG1655: 6 reactions and 8 genes.
The model file names no subsystems; reactions are grouped by the subsystem or pathway that their identifiers have in BiGG, VMH, KEGG or MetaCyc, so a group may be only a fragment of its pathway.

- Glycolaldehyde + H2O + NAD+ → Glycolate + 2 H+ + NADH in the cytosol. Glycolaldehyde dehydrogenase (EC 1.2.1.21), encoded by aldA [b1415].
- 10-Formyltetrahydrofolate + H2O → Formate + H+ + 5,6,7,8-Tetrahydrofolate in the cytosol. Formyltetrahydrofolate deformylase (EC 3.5.1.10), encoded by purU [b1232].
- Glycine + NAD+ + 5,6,7,8-Tetrahydrofolate → CO2 + 5,10-Methylenetetrahydrofolate + NADH + Ammonium in the cytosol. Glycine Cleavage System (EC 1.4.4.2, 1.8.1.4, 2.1.2.10), encoded by lpd [b0116] and gcvP [b2903] and gcvT [b2905] and gcvH [b2904].
- 5,10-Methylenetetrahydrofolate + NADP+ ⇌ 5,10-Methenyltetrahydrofolate + NADPH in the cytosol. Methylenetetrahydrofolate dehydrogenase (NADP) (EC 1.5.1.5), encoded by folD [b0529].
- H2O + 5,10-Methenyltetrahydrofolate ⇌ 10-Formyltetrahydrofolate + H+ in the cytosol. Methenyltetrahydrofolate cyclohydrolase (EC 1.5.1.15, 3.5.4.9), encoded by folD [b0529].
- 2 H+ + 5,10-Methylenetetrahydrofolate + NADH → 5-Methyltetrahydrofolate + NAD+ in the cytosol. 5,10-methylenetetrahydrofolate reductase (NADH) (EC 1.5.1.20), encoded by metF [b3941].

Subsystem: Folate Metabolism